One subsystem of The Consensus Genome-Scale Metabolic Model of Yeast (hongzhonglu/digital_cell_course), a genome-scale metabolic model of Saccharomyces cerevisiae S288C: 24 reactions and 14 genes.

1. adenosylmethionine decarboxylase, EC 4.1.1.50
   H+ + S-adenosyl-L-methionine -> CO2 + S-adenosylmethioninamine  (cytoplasm)
   Genes: SPE2 [YOL052C]
   Evidence: PMID 3087344

2. spermidine synthase, EC 2.5.1.16
   putrescine + S-adenosylmethioninamine -> 5'-S-methyl-5'-thioadenosine + H+ + spermidine  (cytoplasm)
   Genes: SPE3 [YPR069C]

3. deoxyhypusine synthase, cytosolic/mitochondrial, EC 2.5.1.46
   H2O [cytoplasm] + spermidine [cytoplasm] + ubiquinone-6 [mitochondrion] -> 4-aminobutanal [cytoplasm] + trimethylenediamine [cytoplasm] + ubiquinol-6 [mitochondrion]
   Genes: DYS1 [YHR068W]

4. 4-Aminobutyraldehyde:NAD+ oxidoreductase, EC 1.2.1.3
   4-aminobutanal + H2O + NADP(+) <-> gamma-aminobutyrate + 2 H+ + NADPH  (cytoplasm)
   Genes: HFD1 [YMR110C]
   Note: added after new annotation (PR #142)

5. 4-aminobutanal:NAD+ 1-oxidoreductase; 4-aminobutyraldehyde:NAD+ oxidoreductase, EC 1.2.1.3
   4-aminobutanal + H2O + NAD -> gamma-aminobutyrate + 2 H+ + NADH  (cytoplasm)
   Genes: HFD1 [YMR110C]
   Note: added after new annotation (PR #142)

6. spermine synthase, EC 2.5.1.22
   S-adenosylmethioninamine + spermidine -> 5'-S-methyl-5'-thioadenosine + H+ + spermine  (cytoplasm)
   Genes: SPE4 [YLR146C]

7. poylamine oxidase, EC 1.5.3.17
   H2O + oxygen + spermine -> 3-aminopropanal + hydrogen peroxide + spermidine  (cytoplasm)
   Genes: FMS1 [YMR020W]
   Evidence: PMID 12670477

8. spermidine acetyltransferase
   acetyl-CoA + spermidine -> CoA + H+ + N(1)-acetylspermidine  (cytoplasm)

9. diamine transaminase
   acetyl-CoA + spermine -> CoA + H+ + N(1)-acetylspermine  (cytoplasm)
   Genes: PAA1 [YDR071C]

10. Aminobutyraldehyde dehydrogenase, EC 1.2.1.5
   4-aminobutanal + H2O + NAD -> gamma-aminobutyrate + 2 H+ + NADH  (mitochondrion)
   Genes: ALD4 [YOR374W]

11. L-erythro-4-hydroxyglutamate:2-oxoglutarate aminotransferase, EC 2.6.1.1
   2-oxoglutarate + erythro-4-hydroxy-L-glutamic acid -> 4-hydroxy-2-oxoglutarate + L-glutamate  (cytoplasm)
   Genes: AAT2 [YLR027C]

12. glutamate 5-kinase, EC 2.7.2.11
   ATP + L-glutamate -> ADP + L-gamma-glutamyl phosphate  (cytoplasm)
   Genes: PRO1 [YDR300C]

13. glutamate-5-semialdehyde dehydrogenase, EC 1.2.1.41
   H+ + L-gamma-glutamyl phosphate + NADPH -> L-glutamic 5-semialdehyde + NADP(+) + phosphate  (cytoplasm)
   Genes: PRO2 [YOR323C]

14. L-glutamate 5-semialdehyde dehydratase
   L-glutamic 5-semialdehyde <-> 1-pyrroline-5-carboxylate + H+ + H2O  (cytoplasm)

15. pyrroline-5-carboxylate reductase, EC 1.5.1.2
   1-pyrroline-5-carboxylate + 2 H+ + NADPH -> L-proline + NADP(+)  (cytoplasm)
   Genes: PRO3 [YER023W]

16. L-erythro-4-hydroxyglutamate:2-oxoglutarate aminotransferase, EC 2.6.1.1
   2-oxoglutarate + erythro-4-hydroxy-L-glutamic acid -> 4-hydroxy-2-oxoglutarate + L-glutamate  (peroxisome)
   Genes: AAT2 [YLR027C]

17. ornithine decarboxylase, EC 4.1.1.17
   H+ + ornithine -> CO2 + putrescine  (cytoplasm)
   Genes: SPE1 [YKL184W]

18. ornithine transaminase, EC 2.6.1.13
   2-oxoglutarate + ornithine -> L-glutamate + L-glutamic 5-semialdehyde  (cytoplasm)
   Genes: CAR2 [YLR438W]

19. L-1-pyrroline-3-hydroxy-5-carboxylate spontaneous conversion to L-4-hydroxyglutamate semialdehyde
   1-pyrroline-3-hydroxy-5-carboxylic acid + H+ + H2O -> L-4-hydroxyglutamic semialdehyde  (mitochondrion)

20. N4-Acetylaminobutanal:NAD+ oxidoreductase, EC 1.2.1.3
   H2O + NAD + N4-Acetylaminobutanal <-> 2 H+ + NADH + 4-Acetamidobutanoate  (cytoplasm)
   Genes: HFD1 [YMR110C]
   Note: added after new annotation (PR #142)

21. R07420
   N-phosphocreatine -> phosphate + creatinine  (cytoplasm)
   Note: added after the Biolog update (PR #149); seed:rxn05129;N-phosphocreatine_P Source

22. ATP:L-arginine Nomega-phosphotransferase, EC 2.7.3.3
   ADP + H+ + N(omega)-phospho-L-arginine <-> ATP + L-arginine  (cytoplasm)
   Note: added after the Biolog update (PR #149); rhea:22940;N(omega)-phospho-L-arginine_P Source

23. L-hydroxyproline reductase (NADP), EC 1.5.1.2
   1-pyrroline-3-hydroxy-5-carboxylic acid + 2 H+ + NADPH -> NADP(+) + trans-4-hydroxy-L-proline  (cytoplasm)
   Genes: PRO3 [YER023W]

24. trans-4-hydroxy-L-proline dehydrogenase, EC 1.5.1.2
   NAD + trans-4-hydroxy-L-proline <-> 1-pyrroline-3-hydroxy-5-carboxylic acid + 2 H+ + NADH  (cytoplasm)
   Genes: PRO3 [YER023W]
   Note: New rxns from databases curation (PR #304)

Genes: SPE2, ALD4, DYS1, PRO1, PRO2, AAT2, PRO3, SPE1, CAR2, FMS1, SPE3, SPE4, PAA1, HFD1

Subsystem: Arginine and proline metabolism